Alanine, aspartate and glutamate metabolism in Homo sapiens
Subsystem of Generic genome-scale metabolic model of Homo sapiens (saracardoso/Metabolic_Models), a genome-scale metabolic model of Homo sapiens. It holds 37 reactions and 37 genes.

1. HMR_3822, EC 1.5.1.12
   1-pyrroline-5-carboxylate + 2 H2O + NAD+ -> glutamate + H+ + NADH  (mitochondria)
   Genes: ALDH4A1
   KEGG R00707; MetaNetX MNXR102301

2. HMR_3802, EC 1.4.1.3
   AKG + 2 H+ + NADH + NH3 <-> glutamate + H2O + NAD+  (mitochondria)
   Genes: GLUD1 or GLUD2
   Evidence: PMID 11254391, 3377777
   KEGG R00243; MetaNetX MNXR100085

3. HMR_3804, EC 1.4.1.3
   AKG + 2 H+ + NADPH + NH3 <-> glutamate + H2O + NADP+  (mitochondria)
   Genes: GLUD1 or GLUD2
   Evidence: PMID 11254391, 3377777
   KEGG R00248; MetaNetX MNXR100086

4. HMR_3827, EC 2.6.1.1
   AKG + aspartate <-> glutamate + OAA  (mitochondria)
   Genes: GOT2
   Evidence: PMID 3207426, 7499788, 7719646
   KEGG R00355; MetaNetX MNXR96079

5. HMR_4109, EC 2.6.1.2
   AKG + alanine <-> glutamate + pyruvate  (mitochondria)
   Genes: GPT2
   Evidence: PMID 15663181, 2088925, 454616
   KEGG R00258; MetaNetX MNXR95698

6. HMR_4693, EC 2.6.1.19
   4-aminobutyrate + AKG <-> glutamate + succinate semialdehyde  (mitochondria)
   Genes: ABAT
   KEGG R01648; MetaNetX MNXR95186

7. HMR_4287, EC 1.2.1.16
   H2O + NADP+ + succinate semialdehyde -> 2 H+ + NADPH + succinate  (mitochondria)
   Genes: LDHA
   Evidence: PMID 4066712, 7814412
   KEGG R00714; MetaNetX MNXR104541

8. HMR_4285, EC 1.2.1.24, 1.2.1.16
   H2O + NAD+ + succinate semialdehyde -> 2 H+ + NADH + succinate  (mitochondria)
   Genes: ALDH5A1 or KIAA0319
   Evidence: PMID 3190233, 656447, 7616245, 7814412
   KEGG R00713; MetaNetX MNXR104540

9. Formation of 4-Hydroxy-Butyrate, EC 2.3.1.9
   H+ + NADH + succinate semialdehyde -> NAD+ + 4-Hydroxy-Butyrate  (mitochondria)
   Evidence: PMID 9553943, 3126356

10. HMR_4197, EC 2.6.1.15, 2.6.1.63
   glutamine + pyruvate -> 2-oxoglutaramate + alanine  (mitochondria)
   Genes: AADAT or KYAT3
   Evidence: PMID 12850267, 1296212, 3003500, 4762917, 4797019, 4822504, 5059882
   KEGG R00576; MetaNetX MNXR105309

11. HMR_4115, EC 3.5.1.3
   2-oxoglutaramate + H2O -> AKG + H+ + NH3  (mitochondria)
   Genes: NIT2
   Evidence: PMID 3003502, 319948, 4436326, 5114531, 894284
   KEGG R00269; MetaNetX MNXR105306

12. HMR_3865, EC 2.6.1.1, 2.6.1.7
   3-sulfinoalanine + AKG + H+ -> 3-sulfinylpyruvic acid + glutamate  (mitochondria)
   Genes: GOT2
   KEGG R02619

13. HMR_6780, EC 2.6.1.5, 2.6.1.57, 2.6.1.1
   AKG + tyrosine -> 4-hydroxyphenylpyruvate + glutamate  (mitochondria)
   Genes: GOT2 or TAT
   KEGG R00734

14. HMR_3862, EC 3.4.19.5
   asparagine + H2O -> aspartate + H+ + NH3  (mitochondria)
   Genes: ASRGL1 or ASPG
   KEGG R00485; MetaNetX MNXR96056

15. HMR_8626
   acetyl-CoA + aspartate -> CoA + H+ + N-acetyl-L-aspartate  (mitochondria)
   Genes: ASPNAT
   KEGG R00487; MetaNetX MNXR96087

16. HMR_3870, EC 1.8.1.7
   GSSG + H+ + NADPH -> 2 GSH + NADP+  (mitochondria)
   Genes: GSR
   Evidence: PMID 10708558, 10781871, 1154381, 12821209, 237922, 3003504, 31912, 4380255, 6170346, 8981046, 9621574
   KEGG R00115; MetaNetX MNXR100098

17. HMR_3873, EC 6.3.4.16
   2 ATP + CO2 + H2O + NH3 -> 2 ADP + carbamoyl-phosphate + 2 H+ + Pi  (mitochondria)
   Genes: CPS1
   Evidence: PMID 15897806, 175068, 2893372, 3886433, 4347313, 7248316
   KEGG R00149; MetaNetX MNXR96884

18. HMR_8654, EC 6.3.4.16
   2 ATP + HCO3- + NH3 -> 2 ADP + carbamoyl-phosphate + H+ + Pi  (mitochondria)
   Genes: CPS1
   MetaNetX MNXR96487

19. HMR_3892, EC 3.5.1.2, 3.5.1.38
   glutamine + H2O -> glutamate + H+ + NH3  (mitochondria)
   Genes: GLS
   Evidence: PMID 11015561, 11130979, 17267261, 6704422
   KEGG R00256; MetaNetX MNXR100030

20. HMR_4118, EC 1.8.1.7
   GSSG + H+ + NADPH -> 2 GSH + NADP+  (cytosol)
   Genes: GSR
   Evidence: PMID 10708558, 10781871, 1154381, 12821209, 237922, 3003504, 31912, 4380255, 6170346, 8981046, 9621574
   KEGG R00115; MetaNetX MNXR100098

21. HMR_6969, EC 3.5.1.15
   H2O + N-acetyl-L-asparagine <-> acetate + asparagine  (cytosol)
   Genes: ASPA or ACY3
   Evidence: PMID 10837925, 8252036
   MetaNetX MNXR103711

22. HMR_4172, EC 3.5.1.1, 3.5.1.38
   asparagine + H2O -> aspartate + H+ + NH3  (cytosol)
   Genes: ASRGL1 or ASPG
   Evidence: PMID 4311065, 4894450
   KEGG R00485; MetaNetX MNXR96056

23. HMR_3811, EC 6.3.4.5
   aspartate + ATP + citrulline -> AMP + argininosuccinate + H+ + PPi  (cytosol)
   Genes: ASS1
   Evidence: PMID 12055339, 518841, 6194510, 650761, 652976, 7776957
   KEGG R01954; MetaNetX MNXR95949

24. HMR_3813, EC 4.3.2.1
   arginine + fumarate <-> argininosuccinate  (cytosol)
   Genes: ASL or CRCP
   Evidence: PMID 11092456, 12055339
   KEGG R01086; MetaNetX MNXR95948

25. HMR_3829, EC 2.6.1.1
   AKG + aspartate <-> glutamate + OAA  (cytosol)
   Genes: GOT1 or GOT1L1
   Evidence: PMID 3207426, 7499788, 7719646
   KEGG R00355; MetaNetX MNXR96079

26. HMR_3890, EC 6.3.1.2
   ATP + glutamate + NH3 -> ADP + glutamine + Pi  (cytosol)
   Genes: GLUL or LGSN
   Evidence: PMID 11080211, 1356223, 14583610, 16213501, 7595668, 8838581, 9053810
   KEGG R00253; MetaNetX MNXR100024

27. HMR_9802, EC 3.5.1.2, 3.5.1.38
   glutamine + H2O -> glutamate + H+ + NH3  (cytosol)
   Genes: GLS2
   Evidence: PMID 11015561, 11130979, 17267261, 6704422
   KEGG R00256; MetaNetX MNXR100030

28. HMR_3899, EC 2.6.1.2
   AKG + alanine <-> glutamate + pyruvate  (cytosol)
   Genes: GPT
   Evidence: PMID 15663181, 2088925, 454616
   KEGG R00258; MetaNetX MNXR95698

29. HMR_4690, EC 4.1.1.15
   glutamate + H+ -> 4-aminobutyrate + CO2  (cytosol)
   Genes: GAD1 or GAD2
   KEGG R00261; MetaNetX MNXR95942

30. HMR_6970, EC 2.6.1.2
   (S)-2-aminobutanoate + AKG <-> 2-oxobutyrate + glutamate  (cytosol)
   Genes: GPT
   Evidence: PMID 6820415
   MetaNetX MNXR103594

31. HMR_4196, EC 2.6.1.15, 2.6.1.63
   glutamine + pyruvate -> 2-oxoglutaramate + alanine  (cytosol)
   Genes: KYAT1
   Evidence: PMID 12850267, 1296212, 3003500, 4762917, 4797019, 4822504, 5059882
   KEGG R00576; MetaNetX MNXR105309

32. HMR_4114, EC 3.5.1.3
   2-oxoglutaramate + H2O -> AKG + H+ + NH3  (cytosol)
   Genes: NIT2
   Evidence: PMID 3003502, 319948, 4436326, 5114531, 894284
   KEGG R00269; MetaNetX MNXR105306

33. HMR_7642
   D-alanine <-> alanine  (cytosol)
   Genes: PLPBP
   KEGG R00401; MetaNetX MNXR95693

34. HMR_3903, EC 6.3.5.4
   aspartate + ATP + glutamine + H2O -> AMP + asparagine + glutamate + H+ + PPi  (cytosol)
   Genes: ASNS
   Evidence: PMID 4216348
   KEGG R00578; MetaNetX MNXR96059

35. HMR_3831, EC 4.3.1.1
   aspartate -> fumarate + H+ + NH3  (cytosol)
   Genes: FH
   KEGG R00490

36. HMR_7641, EC 1.4.3.1
   D-aspartate + H2O + O2 -> H+ + H2O2 + NH3 + OAA  (peroxisome)
   Genes: DDO
   KEGG R00359; MetaNetX MNXR97153

37. HMR_8628, EC 3.5.1.15
   H2O + N-acetyl-L-aspartate -> acetate + aspartate  (cytosol)
   Genes: ASPA or ACY3
   KEGG R00488; MetaNetX MNXR101806

Genes: GLUD1, GLUD2, ASS1, ASL, CRCP, ALDH4A1, GOT2, GOT1, GOT1L1, FH, ASRGL1, ASPG, GSR, CPS1, GLUL, LGSN, GLS, GLS2, GPT, ASNS, GPT2, NIT2, KYAT1, AADAT, KYAT3, LDHA, GAD1, GAD2, ABAT, TAT, ASPA, ACY3, DDO, PLPBP, ASPNAT, ALDH5A1, KIAA0319